Primary bile acid biosynthesis in Lacticaseibacillus paracasei subsp. paracasei Lpp14
Subsystem of Lactobacillus paracasei subsp. paracasei Lpp14 (Tjmoutinho/Lactobacillus), a genome-scale metabolic model of Lacticaseibacillus paracasei subsp. paracasei Lpp14. It holds 6 reactions and 3 genes.
The model file names no subsystems; reactions are grouped by the subsystem or pathway that their identifiers have in BiGG, VMH, KEGG or MetaCyc, so a group may be only a fragment of its pathway.

reaction | equation | compartment | EC | gene rule | PMID
rxn02796_c: chenodeoxycholoyltaurine amidohydrolase | H2O + Taurochenodeoxycholate <-> Taurine + Chenodiol | cytosol | 3.5.1.24, 3.5.1.74 | 1256204_._3_._peg_._1212 or 1256204_._3_._peg_._2397 | -
rxn02015_c: Taurocholate amidohydrolase | H2O + Taurocholate <-> Taurine + Cholate | cytosol | 3.5.1.24 | 1256204_._3_._peg_._1212 or 1256204_._3_._peg_._2397 | -
rxn04068_c: Glycocholate amidohydrolase | H2O + Glycocholate <-> Glycine + Cholate | cytosol | 3.5.1.24 | 1256204_._3_._peg_._1212 or 1256204_._3_._peg_._2397 | -
rxn02795_c: Glycochenodeoxycholate amidohydrolase | H2O + Glycochenodeoxycholate <-> Glycine + Chenodiol | cytosol | 3.5.1.24 | 1256204_._3_._peg_._1212 or 1256204_._3_._peg_._2397 | -
rxn02639_c: 3alpha,7alpha,12alpha-trihydroxy-5beta-cholanoyl-CoA:propanoyl-CoA C-acyltransferase | Propionyl-CoA + Choloyl-CoA <-> CoA + 3alpha,7alpha,12alpha-Trihydroxy-5beta-24-oxocholestanoyl-CoA | cytosol | 2.3.1.176 | 1256204_._3_._peg_._563 | -
rxn14138_c: Propanoyl-CoA:acetyl-CoA C-acyltransferase | Propionyl-CoA + Chenodeoxycholoyl-CoA <-> CoA + 3alpha,7alpha-Dihydroxy-5beta-24-oxocholestanoyl-CoA | cytosol | 2.3.1.176 | 1256204_._3_._peg_._563 | -

Genes: 1256204_._3_._peg_._1212, 1256204_._3_._peg_._2397, 1256204_._3_._peg_._563